One subsystem of SRR9205964.asm1 (Gibbons-Lab/2021_microbiome_course_data), a genome-scale metabolic model of an organism or community that the file does not name: 107 reactions and 55 genes.
The model file names no subsystems; reactions are grouped by the subsystem or pathway that their identifiers have in BiGG, VMH, KEGG or MetaCyc, so a group may be only a fragment of its pathway.

reaction | equation | compartment | EC | gene rule | PMID
3 methylbutanoic acid transport H symport | 3 methylbutanoic acid [cytosol] + H+ [cytosol] <-> 3 methylbutanoic acid [extracellular space] + H+ [extracellular space] | several | - | - | -
Trans-4-Hydroxy-L-proline transport (transport mechanism unknown - evidence from biolog data) | Trans 4 Hydroxy L proline [extracellular space] <-> Trans 4 Hydroxy L proline [cytosol] | several | - | - | -
N-Acetyl-D-glucosamine transport via PEP:Pyr PTS | N-Acetyl-D-glucosamine [extracellular space] + Phosphoenolpyruvate [cytosol] -> N-Acetyl-D-glucosamine 6-phosphate [cytosol] + Pyruvate [cytosol] | several | - | k141_42_62 | -
Galactose transport via PTS | D-Galactose [extracellular space] + Phosphoenolpyruvate [cytosol] <-> D-Galactose 6-phosphate [cytosol] + Pyruvate [cytosol] | several | - | k141_42_62 | -
L-alanine transport via ABC system | L-Alanine [extracellular space] + ATP [cytosol] + H2O [cytosol] -> ADP [cytosol] + L-Alanine [cytosol] + H+ [cytosol] + Phosphate [cytosol] | several | - | k141_15_19 or k141_29_29 or k141_38_130 | -
ARBT6Pt | Arbutin 6-phosphate [extracellular space] <-> Arbutin 6-phosphate [cytosol] | several | - | - | -
Arbutin transport via PEPPyr PTS | Arbutin [extracellular space] + Phosphoenolpyruvate [cytosol] -> Arbutin 6-phosphate [cytosol] + Pyruvate [cytosol] | several | - | k141_42_62 | -
L-arabinose transport via proton symport | L-Arabinose [extracellular space] + H+ [extracellular space] -> L-Arabinose [cytosol] + H+ [cytosol] | several | - | k141_48_125 | -
L-aspartate transport via ABC system | L-Aspartate [extracellular space] + ATP [cytosol] + H2O [cytosol] -> ADP [cytosol] + L-Aspartate [cytosol] + H+ [cytosol] + Phosphate [cytosol] | several | 3.6.3.21 | k141_29_29 or k141_38_130 or k141_45_161 | -
Calcium efflux  via ABC system | ATP [cytosol] + Calcium [cytosol] + H2O [cytosol] -> ADP [cytosol] + Calcium [extracellular space] + H+ [cytosol] + Phosphate [cytosol] | several | 3.6.3.8 | k141_6_134 | -
Cadmium transport out via ABC system | ATP [cytosol] + Cadmium [cytosol] + H2O [cytosol] -> ADP [cytosol] + Cadmium [extracellular space] + H+ [cytosol] + Phosphate [cytosol] | several | 3.6.3.3, 3.6.3.46 | k141_48_132 or k141_65_93 | -
Cadminum transport out via antiport | Cadmium [cytosol] + H+ [extracellular space] + Potassium [extracellular space] -> Cadmium [extracellular space] + H+ [cytosol] + Potassium [cytosol] | several | - | k141_65_34 | -
Choline transport via ABC system | ATP [cytosol] + Choline [extracellular space] + H2O [cytosol] -> ADP [cytosol] + Choline [cytosol] + H+ [cytosol] + Phosphate [cytosol] | several | - | k141_38_62 or k141_62_19 | -
L-cysteine transport via ABC system | ATP [cytosol] + L-Cysteine [extracellular space] + H2O [cytosol] -> ADP [cytosol] + L-Cysteine [cytosol] + H+ [cytosol] + Phosphate [cytosol] | several | 3.6.3.21 | k141_29_29 or k141_38_130 or k141_60_202 | -
Major Facilitator(MFS) TCDB:2.A.1.14.6 | Chloride [extracellular space] <-> Chloride [cytosol] | several | - | k141_62_84 | -
D-alanine transport via proton symport | D-Alanine [extracellular space] + H+ [extracellular space] -> D-Alanine [cytosol] + H+ [cytosol] | several | - | k141_48_97 | -
Dodecanoate transport via proton symport | Dodecanoate (n-C12:0) [periplasm] + H+ [periplasm] -> Dodecanoate (n-C12:0) [cytosol] + H+ [cytosol] | several | - | - | -
Dihydroxyacetone transport via facilitated diffusion | Dihydroxyacetone [extracellular space] <-> Dihydroxyacetone [cytosol] | several | - | k141_56_77 | -
Diacetyl diffusion | Diacetyl [cytosol] <-> Diacetyl [extracellular space] | several | - | - | -
D-serine transport via proton symport | H+ [extracellular space] + D-Serine [extracellular space] -> H+ [cytosol] + D-Serine [cytosol] | several | - | k141_48_97 | -
Ethanolamine transport inout via proton symport | Ethanolamine [extracellular space] + H+ [extracellular space] -> Ethanolamine [cytosol] + H+ [cytosol] | several | - | - | -
Iron (II) transport via ABC system | ATP [cytosol] + Fe2+ [extracellular space] + H2O [cytosol] -> ADP [cytosol] + Fe2+ [cytosol] + H+ [cytosol] + Phosphate [cytosol] | several | - | k141_35_129 or k141_42_44 | -
Iron (III) transport via ABC system | ATP [cytosol] + Iron (Fe3+) [extracellular space] + H2O [cytosol] -> ADP [cytosol] + Iron (Fe3+) [cytosol] + H+ [cytosol] + Phosphate [cytosol] | several | 3.6.3.30 | k141_30_23 or k141_35_128 or k141_35_129 or k141_65_88 or (k141_15_19 and k141_38_130) or (k141_30_23 and k141_35_128) or (k141_35_128 and k141_35_129) | -
Iron  III  dicitrate transport via ABC system | ATP [cytosol] + 2 Citrate [extracellular space] + Iron (Fe3+) [extracellular space] + H2O [cytosol] -> ADP [cytosol] + 2 Citrate [cytosol] + Iron (Fe3+) [cytosol] + H+ [cytosol] + Phosphate [cytosol] | several | - | k141_35_128 or k141_35_84 or (k141_35_128 and k141_65_88) | -
Formate transport in via proton symport | Formate [extracellular space] + H+ [extracellular space] -> Formate [cytosol] + H+ [cytosol] | several | - | k141_60_169 | -
D-fructose transport via PEP:Pyr PTS | D-Fructose [extracellular space] + Phosphoenolpyruvate [cytosol] -> D-Fructose 1-phosphate [cytosol] + Pyruvate [cytosol] | several | - | k141_42_62 | -
D-fructose transport in via proton symport (periplasm) | D-Fructose [periplasm] + H+ [periplasm] -> D-Fructose [cytosol] + H+ [cytosol] | several | - | k141_48_125 | -
Galactitol transport via PEP:Pyr PTS | Galactitol [extracellular space] + Phosphoenolpyruvate [cytosol] -> Galactitol 1-phosphate [cytosol] + Pyruvate [cytosol] | several | - | k141_42_62 | -
D-Galacturonate transport (transport mechanism unknown - evidence from biolog data) | D-Galacturonate [extracellular space] <-> D-Galacturonate [cytosol] | several | - | - | -
D-galacturonate transport via proton symport, reversible | D-Galacturonate [extracellular space] + H+ [extracellular space] -> D-Galacturonate [cytosol] + H+ [cytosol] | several | - | k141_56_17 | -
D galactose transport in via proton symport | D-Galactose [extracellular space] + H+ [extracellular space] -> D-Galactose [cytosol] + H+ [cytosol] | several | - | k141_48_125 | -
D-glucosamine transport via PEP:Pyr PTS | D-Glucosamine [extracellular space] + Phosphoenolpyruvate [cytosol] -> D-Glucosamine 6-phosphate [cytosol] + Pyruvate [cytosol] | several | - | k141_42_62 | -
D-glucuronate transport via proton symport, reversible | D-Glucuronate [extracellular space] + H+ [extracellular space] -> D-Glucuronate [cytosol] + H+ [cytosol] | several | - | k141_30_77 or k141_56_17 | -
D-glucose transport via PEP:Pyr PTS | D-Glucose [extracellular space] + Phosphoenolpyruvate [cytosol] -> D-Glucose 6-phosphate [cytosol] + Pyruvate [cytosol] | several | - | k141_42_62 | -
L-glutamine transport via ABC system | ATP [cytosol] + L-Glutamine [extracellular space] + H2O [cytosol] -> ADP [cytosol] + L-Glutamine [cytosol] + H+ [cytosol] + Phosphate [cytosol] | several | 3.6.3.21 | k141_29_29 or k141_38_130 or k141_45_161 or k141_60_202 or k141_74_57 | -
Glucan transport via ATP transporter | ATP [cytosol] + Beta-1,3/1,4-glucan (Barley, n=6, Glc beta1->3,4 Glc) [extracellular space] + H2O [cytosol] -> ADP [cytosol] + Beta-1,3/1,4-glucan (Barley, n=6, Glc beta1->3,4 Glc) [cytosol] + H+ [cytosol] + Phosphate [cytosol] | several | - | - | -
Glucan transport via ATP transporter | ATP [cytosol] + Beta-1,3/1,4-glucan (Barley, n=4, Glc beta1->3,4 Glc) [extracellular space] + H2O [cytosol] -> ADP [cytosol] + Beta-1,3/1,4-glucan (Barley, n=4, Glc beta1->3,4 Glc) [cytosol] + H+ [cytosol] + Phosphate [cytosol] | several | - | - | -
L-glutamate transport via ABC system | ATP [cytosol] + L-Glutamate [extracellular space] + H2O [cytosol] -> ADP [cytosol] + L-Glutamate [cytosol] + H+ [cytosol] + Phosphate [cytosol] | several | 3.6.3.21 | k141_29_29 or k141_38_130 or k141_45_161 | -
Glycerol 3 phosphate transport in via proton symport | Glycerol 3-phosphate [extracellular space] + H+ [extracellular space] -> Glycerol 3-phosphate [cytosol] + H+ [cytosol] | several | - | k141_62_11 | -
Glycine betaine transport via ABC system | ATP [cytosol] + Glycine betaine [extracellular space] + H2O [cytosol] -> ADP [cytosol] + Glycine betaine [cytosol] + H+ [cytosol] + Phosphate [cytosol] | several | - | k141_15_19 or k141_38_62 or k141_62_19 or k141_65_88 | -
Glycerol-3-phosphate : phosphate antiporter | Glycerol 3-phosphate [extracellular space] + Phosphate [cytosol] -> Glycerol 3-phosphate [cytosol] + Phosphate [extracellular space] | several | - | k141_62_11 | -
Glycine transport via ABC system | ATP [cytosol] + Glycine [periplasm] + H2O [cytosol] -> ADP [cytosol] + Glycine [cytosol] + H+ [cytosol] + Phosphate [cytosol] | several | - | k141_15_19 or k141_45_161 | -
Glutathione transport | ATP [cytosol] + Reduced glutathione [extracellular space] + H2O [cytosol] -> ADP [cytosol] + Reduced glutathione [cytosol] + H+ [cytosol] + Phosphate [cytosol] | several | - | k141_45_161 or k141_60_202 | -
H2s transport (diffusion) | Hydrogen sulfide [cytosol] <-> Hydrogen sulfide [extracellular space] | several | - | none (spontaneous) | -
Hexadecanoate transport via proton symport | H+ [periplasm] + Hexadecanoate (n-C16:0) [periplasm] -> H+ [cytosol] + Hexadecanoate (n-C16:0) [cytosol] | several | - | - | -
L-histidine transport via ABC system | ATP [cytosol] + H2O [cytosol] + L-Histidine [extracellular space] -> ADP [cytosol] + H+ [cytosol] + L-Histidine [cytosol] + Phosphate [cytosol] | several | 3.6.3.21 | k141_29_29 or k141_38_130 or k141_62_15 | -
L-isoleucine transport via ABC system | ATP [cytosol] + H2O [cytosol] + L-Isoleucine [extracellular space] -> ADP [cytosol] + H+ [cytosol] + L-Isoleucine [cytosol] + Phosphate [cytosol] | several | - | k141_15_19 or k141_29_29 or k141_38_130 | -
Myo-Inositol transport (transport mechanism unknown - evidence from biolog data) | Myo-Inositol [extracellular space] <-> Myo-Inositol [cytosol] | several | - | - | -
Inositol transport in via ABC transport | ATP [cytosol] + H2O [cytosol] + Myo-Inositol [extracellular space] -> ADP [cytosol] + H+ [cytosol] + Myo-Inositol [cytosol] + Phosphate [cytosol] | several | - | k141_38_130 | -
Inositol transport in via proton symport | H+ [extracellular space] + Myo-Inositol [extracellular space] -> H+ [cytosol] + Myo-Inositol [cytosol] | several | - | k141_48_125 | -
Potassium ABC transporter | ATP [cytosol] + H2O [cytosol] + Potassium [extracellular space] -> ADP [cytosol] + H+ [cytosol] + Potassium [cytosol] + Phosphate [cytosol] | several | 3.6.3.10, 3.6.3.12 | k141_48_132 or k141_48_133 or (k141_48_132 and k141_48_133) or (k141_48_131 and k141_48_132 and k141_48_133) | -
L-leucine transport via ABC system | ATP [cytosol] + H2O [cytosol] + L-Leucine [extracellular space] -> ADP [cytosol] + H+ [cytosol] + L-Leucine [cytosol] + Phosphate [cytosol] | several | - | k141_15_19 or k141_29_29 or k141_38_130 | -
L-leucine transport in via sodium symport | L-Leucine [periplasm] + Sodium [periplasm] <-> L-Leucine [cytosol] + Sodium [cytosol] | several | - | - | -
Laminoribiose transport via ABC-transporter | ATP [cytosol] + H2O [cytosol] + Laminaribiose [extracellular space] -> ADP [cytosol] + H+ [cytosol] + Laminaribiose [cytosol] + Phosphate [cytosol] | several | - | - | -
Maltose transport via PEP:Pyr PTS | Maltose [extracellular space] + Phosphoenolpyruvate [cytosol] -> Maltose 6'-phosphate [cytosol] + Pyruvate [cytosol] | several | - | k141_42_62 | -
Malate HNa lactate antiporter | 2 H+ [extracellular space] + L-Lactate [cytosol] + L-Malate [extracellular space] + Sodium [cytosol] -> 2 H+ [cytosol] + L-Lactate [extracellular space] + L-Malate [cytosol] + Sodium [extracellular space] | several | - | k141_6_63 | -
Mannotriose transport via ABC transporter | ATP [cytosol] + H2O [cytosol] + Mannotriose (beta-1,4) [extracellular space] -> ADP [cytosol] + H+ [cytosol] + Mannotriose (beta-1,4) [cytosol] + Phosphate [cytosol] | several | - | - | -
D-mannose transport via PEP:Pyr PTS | D-Mannose [extracellular space] + Phosphoenolpyruvate [cytosol] -> D-Mannose 6-phosphate [cytosol] + Pyruvate [cytosol] | several | - | k141_42_62 | -
D-methionine transport via ABC system | ATP [cytosol] + H2O [cytosol] + D-Methionine [extracellular space] -> ADP [cytosol] + H+ [cytosol] + D-Methionine [cytosol] + Phosphate [cytosol] | several | - | k141_45_161 or k141_60_202 or k141_74_57 | -
L methionine S oxide transport via ABC system | ATP [cytosol] + H2O [cytosol] + L Methionine S oxide [extracellular space] -> ADP [cytosol] + H+ [cytosol] + L Methionine S oxide [cytosol] + Phosphate [cytosol] | several | - | k141_60_202 or k141_74_57 | -
L-methionine transport via ABC system | ATP [cytosol] + H2O [cytosol] + L-Methionine [extracellular space] -> ADP [cytosol] + H+ [cytosol] + L-Methionine [cytosol] + Phosphate [cytosol] | several | - | k141_29_29 or k141_38_130 or k141_45_161 or k141_60_202 or k141_74_57 | -
Magnesium transport in/out via permease (no H+) | Magnesium [cytosol] <-> Magnesium [extracellular space] | several | - | k141_15_86 or k141_38_105 or k141_3_209 | -
Mannitol transport via PEP:Pyr PTS | D-Mannitol [extracellular space] + Phosphoenolpyruvate [cytosol] -> D-Mannitol 1-phosphate [cytosol] + Pyruvate [cytosol] | several | - | k141_42_60 or (k141_42_60 and k141_42_62) | -
Methanesulfonate transport via ABC system | ATP [cytosol] + H2O [cytosol] + Methanesulfonate [extracellular space] -> ADP [cytosol] + H+ [cytosol] + Methanesulfonate [cytosol] + Phosphate [cytosol] | several | - | k141_56_46 | -
NADH: quinone oxidoreductas, NQR-type | 4 H+ [cytosol] + Sodium [cytosol] + NADH [cytosol] + Ubiquinone-8 [cytosol] -> 3 H+ [periplasm] + Sodium [periplasm] + NAD+ [cytosol] + Ubiquinol-8 [cytosol] | several | - | k141_60_47 and k141_60_48 and k141_60_49 and k141_60_51 | -
Sodium proton antiporter (H:NA is 2) | 2 H+ [extracellular space] + Sodium [cytosol] -> 2 H+ [cytosol] + Sodium [extracellular space] | several | - | k141_34_40 or k141_35_20 or (k141_34_40 and k141_6_63) | -
Octadecanoate transport via proton symport | H+ [periplasm] + Octadecanoate (n-C18:0) [periplasm] -> H+ [cytosol] + Octadecanoate (n-C18:0) [cytosol] | several | - | - | -
Octadecenoate transport via proton symport | H+ [periplasm] + Octadecenoate (n-C18:1) [periplasm] -> H+ [cytosol] + Octadecenoate (n-C18:1) [cytosol] | several | - | - | -
OXAt_1 | Oxalate [extracellular space] <-> Oxalate [cytosol] | several | - | - | -
Inorganic diphosphatase (sodium translocation) | H2O [cytosol] + Sodium [cytosol] + Diphosphate [cytosol] -> H+ [cytosol] + Sodium [extracellular space] + 2 Phosphate [cytosol] | several | - | k141_60_46 | -
Propanoyl phosphate transport (transport mechanism unknown - evidence from biolog data) | Propanoyl phosphate [extracellular space] <-> Propanoyl phosphate [cytosol] | several | - | - | -
L-proline transport via ABC system | ATP [cytosol] + H2O [cytosol] + L-Proline [extracellular space] -> ADP [cytosol] + H+ [cytosol] + Phosphate [cytosol] + L-Proline [cytosol] | several | - | k141_15_19 or k141_29_29 or k141_38_130 or k141_62_19 or k141_65_88 | -
Putrescine transport via ABC system | ATP [cytosol] + H2O [cytosol] + Putrescine [extracellular space] -> ADP [cytosol] + H+ [cytosol] + Phosphate [cytosol] + Putrescine [cytosol] | several | 3.6.3.31 | k141_42_34 or k141_60_202 or k141_60_79 or k141_62_19 | -
Raffinose transport in via proton symport | H+ [extracellular space] + Raffinose [extracellular space] -> H+ [cytosol] + Raffinose [cytosol] | several | - | - | -
L-serine transport via ABC system (periplasm) | ATP [cytosol] + H2O [cytosol] + L-Serine [periplasm] -> ADP [cytosol] + H+ [cytosol] + Phosphate [cytosol] + L-Serine [cytosol] | several | - | k141_15_19 | -
Siderophore Mediated Iron Acquisition: Staphyloferrin B transport via ABC | ATP [cytosol] + H2O [cytosol] + Iron bound extracellular staphyloferrin A [extracellular space] -> ADP [cytosol] + Fe2+ [cytosol] + H+ [cytosol] + Phosphate [cytosol] + Staphyloferrin A [cytosol] | several | - | k141_35_129 | -
Siderophore Mediated Iron Acquisition: Staphyloferrin A export | ATP [cytosol] + H2O [cytosol] + Staphyloferrin A [cytosol] -> ADP [cytosol] + H+ [cytosol] + Phosphate [cytosol] + Staphyloferrin A [extracellular space] | several | - | k141_35_129 | -
Sulfate transport in via proton symport | H+ [extracellular space] + Sulfate [extracellular space] -> H+ [cytosol] + Sulfate [cytosol] | several | - | k141_34_53 | -
Spermidine transport via ABC system | ATP [cytosol] + H2O [cytosol] + Spermidine [extracellular space] -> ADP [cytosol] + H+ [cytosol] + Phosphate [cytosol] + Spermidine [cytosol] | several | 3.6.3.31 | k141_60_202 or k141_60_79 | -
Sucrose transport via PEP:Pyr PTS | Phosphoenolpyruvate [cytosol] + Sucrose [extracellular space] -> Pyruvate [cytosol] + Sucrose 6-phosphate [cytosol] | several | - | k141_42_62 | -
Sulfate transport via ABC system | ATP [cytosol] + H2O [cytosol] + Sulfate [extracellular space] -> ADP [cytosol] + H+ [cytosol] + Phosphate [cytosol] + Sulfate [cytosol] | several | 3.6.3.25 | k141_29_29 or k141_34_53 or k141_60_202 or (k141_29_29 and k141_34_53) | -
D-tartrate transport (transport mechanism unknown - evidence from biolog data) | D-tartrate [extracellular space] <-> D-tartrate [cytosol] | several | - | - | -
Thiamine transport via ABC system | ATP [cytosol] + H2O [cytosol] + Thiamin [extracellular space] -> ADP [cytosol] + H+ [cytosol] + Phosphate [cytosol] + Thiamin [cytosol] | several | - | k141_30_46 | -
Trehalose transport via PEP:Pyr PTS | Phosphoenolpyruvate [cytosol] + Trehalose [extracellular space] -> Pyruvate [cytosol] + Alpha,alpha'-Trehalose 6-phosphate [cytosol] | several | 2.7.1.69 | k141_42_62 | -
Thiosulfate transport via ABC system | ATP [cytosol] + H2O [cytosol] + Thiosulfate [extracellular space] -> ADP [cytosol] + H+ [cytosol] + Phosphate [cytosol] + Thiosulfate [cytosol] | several | 3.6.3.25 | k141_29_29 and k141_34_53 | -
L-valine transport via ABC system | ATP [cytosol] + H2O [cytosol] + L-Valine [extracellular space] -> ADP [cytosol] + H+ [cytosol] + Phosphate [cytosol] + L-Valine [cytosol] | several | - | k141_15_19 or k141_29_29 or k141_38_130 | -
Xylotriose ABC transport | ATP [cytosol] + H2O [cytosol] + Xylotriose [extracellular space] -> ADP [cytosol] + H+ [cytosol] + Phosphate [cytosol] + Xylotriose [cytosol] | several | - | - | -
Oligo-xylan ABC transport | ATP [cytosol] + H2O [cytosol] + Xylan (4 backbone units, 1 glcur side chain) [extracellular space] -> ADP [cytosol] + H+ [cytosol] + Phosphate [cytosol] + Xylan (4 backbone units, 1 glcur side chain) [cytosol] | several | - | - | -
Xylobiose ABC transport | ATP [cytosol] + H2O [cytosol] + Xylobiose [extracellular space] -> ADP [cytosol] + H+ [cytosol] + Phosphate [cytosol] + Xylobiose [cytosol] | several | - | - | -
D-xylose transport via ABC system | ATP [cytosol] + H2O [cytosol] + D-Xylose [extracellular space] -> ADP [cytosol] + H+ [cytosol] + Phosphate [cytosol] + D-Xylose [cytosol] | several | - | k141_74_57 | -
D-xylose transport in via proton symport | H+ [extracellular space] + D-Xylose [extracellular space] -> H+ [cytosol] + D-Xylose [cytosol] | several | - | k141_48_125 or k141_52_19 | -
Facilitated diffusion | Folate [extracellular space] -> Folate [cytosol] | several | - | - | -
Acetoin transport via ABC system | R Acetoin [extracellular space] + ATP [cytosol] + H2O [cytosol] -> R Acetoin [cytosol] + ADP [cytosol] + H+ [cytosol] + Phosphate [cytosol] | several | - | k141_38_130 or (k141_38_130 and k141_45_163 and k141_65_88) | -
Acetoin efflux  via ABC system | R Acetoin [cytosol] + ATP [cytosol] + H2O [cytosol] -> R Acetoin [extracellular space] + ADP [cytosol] + H+ [cytosol] + Phosphate [cytosol] | several | - | k141_38_130 and k141_45_163 and k141_65_88 | -
Cobalt (Co+2) transport via diffusion (extracellular to cytoplasm) | Co2+ [cytosol] <-> Co2+ [extracellular space] | several | - | k141_38_105 or k141_3_209 | -
Cobalt transport via ABC system | ATP [cytosol] + Co2+ [extracellular space] + H2O [cytosol] -> ADP [cytosol] + Co2+ [cytosol] + H+ [cytosol] + Phosphate [cytosol] | several | - | k141_56_46 | -
Copper transport via ABC system | ATP [cytosol] + Copper [extracellular space] + H2O [cytosol] -> ADP [cytosol] + Copper [cytosol] + H+ [cytosol] + Phosphate [cytosol] | several | 3.6.3.4 | k141_48_132 | -
Copper export via ATPase | ATP [cytosol] + Copper [cytosol] + H2O [cytosol] -> ADP [cytosol] + Copper [extracellular space] + H+ [cytosol] + Phosphate [cytosol] | several | 3.6.3.4 | k141_48_132 or k141_65_93 or (k141_48_132 and k141_65_93) | -
Manganese transport via ABC system | ATP [cytosol] + H2O [cytosol] + Manganese [extracellular space] -> ADP [cytosol] + H+ [cytosol] + Manganese [cytosol] + Phosphate [cytosol] | several | 3.6.3.35 | k141_30_23 or k141_32_16 or (k141_30_83 and k141_60_79) or (k141_30_23 and k141_30_83 and k141_60_78) | -
Mn2t | 2 H+ [extracellular space] + Manganese [cytosol] -> 2 H+ [cytosol] + Manganese [extracellular space] | several | - | k141_33_17 | -
Manganese transport in via proton symport | H+ [extracellular space] + Manganese [extracellular space] -> H+ [cytosol] + Manganese [cytosol] | several | - | k141_33_17 | -
Molybdate transport via ABC system | ATP [cytosol] + H2O [cytosol] + Molybdate [extracellular space] -> ADP [cytosol] + H+ [cytosol] + Molybdate [cytosol] + Phosphate [cytosol] | several | 3.6.3.29 | k141_29_29 or k141_33_10 or k141_48_58 | -
T06232b | ATP [cytosol] + H2O [cytosol] + Molybdate [cytosol] -> ADP [cytosol] + H+ [cytosol] + Molybdate [extracellular space] + Phosphate [cytosol] | several | 3.6.3.29 | k141_33_10 | -
Nickel transport via ABC system | ATP [cytosol] + H2O [cytosol] + Nickel [extracellular space] -> ADP [cytosol] + H+ [cytosol] + Nickel [cytosol] + Phosphate [cytosol] | several | 3.6.3.24 | k141_45_161 | -
Nickel transport in/out via permease(noH+) | Nickel [cytosol] <-> Nickel [extracellular space] | several | - | k141_38_105 | -
Zinc transport out via antiport | H+ [extracellular space] + Potassium [extracellular space] + Zinc [cytosol] -> H+ [cytosol] + Potassium [cytosol] + Zinc [extracellular space] | several | - | k141_65_34 | -
Zinc transport via ABC system | ATP [cytosol] + H2O [cytosol] + Zinc [extracellular space] -> ADP [cytosol] + H+ [cytosol] + Phosphate [cytosol] + Zinc [cytosol] | several | 3.6.3.5 | k141_30_23 or k141_30_83 or (k141_30_23 and k141_30_83) or (k141_30_23 and k141_30_83 and k141_60_78) | -

Genes: k141_42_62, k141_38_130, k141_45_163, k141_65_88, k141_15_19, k141_29_29, k141_48_125, k141_45_161, k141_6_134, k141_48_132, k141_65_93, k141_65_34, k141_38_62, k141_62_19, k141_38_105, k141_3_209, k141_56_46, k141_60_202, k141_62_84, k141_48_97, k141_56_77, k141_35_129, k141_42_44, k141_30_23, k141_35_128, k141_35_84, k141_60_169, k141_56_17, k141_30_77, k141_74_57, k141_62_11, k141_62_15, k141_48_133, k141_48_131, k141_6_63, k141_15_86, k141_42_60, k141_32_16, k141_30_83, k141_60_79, k141_60_78, k141_33_17, k141_33_10, k141_48_58, k141_60_47, k141_60_48, k141_60_49, k141_60_51, k141_34_40, k141_35_20, k141_60_46, k141_42_34, k141_34_53, k141_30_46, k141_52_19

Subsystem: Transport